Lactobacillus plantarum strain CIF17AN2 (Tjmoutinho/Lactobacillus): Streptomycin biosynthesis
Organism: Lactiplantibacillus plantarum
7 reactions and 10 genes.
The model file names no subsystems; reactions are grouped by the subsystem or pathway that their identifiers have in BiGG, VMH, KEGG or MetaCyc, so a group may be only a fragment of its pathway.

- Glucose-1-phosphate + TTP <-> PPi + dTDPglucose in the cytosol. dTTP:alpha-D-glucose-1-phosphate thymidylyltransferase (EC 2.7.7.24), encoded by 1590_._344_._peg_._3054.
- dTDPglucose -> H2O + dTDP-4-oxo-6-deoxy-D-glucose in the cytosol. dTDPglucose 4,6-hydro-lyase (EC 4.2.1.46), encoded by 1590_._344_._peg_._2041 or 1590_._344_._peg_._2042 or 1590_._344_._peg_._3056.
- dTDP-4-oxo-6-deoxy-D-glucose <-> dTDP-4-oxo-L-rhamnose in the cytosol. dTDP-4-dehydro-6-deoxy-D-glucose 3,5-epimerase (EC 5.1.3.13), encoded by 1590_._344_._peg_._3055.
- NADP + dTDP-rhamnose <-> NADPH + H+ + dTDP-4-oxo-L-rhamnose in the cytosol. dTDP-6-deoxy-L-mannose:NADP+ 4-oxidoreductase (EC 1.1.1.133), encoded by 1590_._344_._peg_._3057 or 1590_._344_._peg_._3057.
- H2O + Inositol 3-phosphate -> Phosphate + L-Inositol in the cytosol. 1D-myo-Inositol 3-phosphate phosphohydrolase (EC 3.1.3.25), encoded by 1590_._344_._peg_._1209.
- ATP + Streptomycin <-> ADP + Streptomycin 6-phosphate in the cytosol. ATP:streptomycin 6-phosphotransferase (EC 2.7.1.72), encoded by 1590_._344_._peg_._2106 or 1590_._344_._peg_._2381.
- ATP + D-Glucose <-> ADP + H+ + D-glucose-6-phosphate in the cytosol. ATP:D-glucose 6-phosphotransferase (EC 2.7.1.1, 2.7.1.2), encoded by 1590_._344_._peg_._924.

Genes: 1590_._344_._peg_._3055, 1590_._344_._peg_._2041, 1590_._344_._peg_._2042, 1590_._344_._peg_._3056, 1590_._344_._peg_._3054, 1590_._344_._peg_._1209, 1590_._344_._peg_._2106, 1590_._344_._peg_._2381, 1590_._344_._peg_._924, 1590_._344_._peg_._3057